Alanine, aspartate and glutamate metabolism in an organism or community that the file does not name
Subsystem of bin26_SPAdes_re-assembly_contigs.fa_assembly.RAST.mdl (vicru93/Community-scale-metabolic-modelling-in-AD), a genome-scale metabolic model of an organism or community that the file does not name. It holds 15 reactions and 42 genes.
The model file names no subsystems; reactions are grouped by the subsystem or pathway that their identifiers have in BiGG, VMH, KEGG or MetaCyc, so a group may be only a fragment of its pathway.

1. L-Aspartic acid:oxygen oxidoreductase (deaminating) (rxn00262_c0), EC 1.4.3.2, 1.4.3.16
   H2O + O2 + L-Aspartate → NH3 + H2O2 + Oxaloacetate  (cytosol)
   Genes: bin26_SPAdes_re-assembly_contigs.fa_assembly.RAST.CDS.1833_mRNA and bin26_SPAdes_re-assembly_contigs.fa_assembly.RAST.CDS.1988_mRNA and bin26_SPAdes_re-assembly_contigs.fa_assembly.RAST.CDS.15_mRNA and bin26_SPAdes_re-assembly_contigs.fa_assembly.RAST.CDS.1988 and bin26_SPAdes_re-assembly_contigs.fa_assembly.RAST.CDS.15 and bin26_SPAdes_re-assembly_contigs.fa_assembly.RAST.CDS.1833

2. L-Aspartate:2-oxoglutarate aminotransferase (rxn00260_c0), EC 2.6.1.1
   2-Oxoglutarate + L-Aspartate ⇌ L-Glutamate + Oxaloacetate  (cytosol)
   Genes: bin26_SPAdes_re-assembly_contigs.fa_assembly.RAST.CDS.360 and bin26_SPAdes_re-assembly_contigs.fa_assembly.RAST.CDS.1632_mRNA and bin26_SPAdes_re-assembly_contigs.fa_assembly.RAST.CDS.1632 and bin26_SPAdes_re-assembly_contigs.fa_assembly.RAST.CDS.1113 and bin26_SPAdes_re-assembly_contigs.fa_assembly.RAST.CDS.1113_mRNA and bin26_SPAdes_re-assembly_contigs.fa_assembly.RAST.CDS.360_mRNA and bin26_SPAdes_re-assembly_contigs.fa_assembly.RAST.CDS.506 and bin26_SPAdes_re-assembly_contigs.fa_assembly.RAST.CDS.506_mRNA

3. L-glutamine:D-fructose-6-phosphate isomerase (deaminating) (rxn00555_c0), EC 2.6.1.16
   L-Glutamine + D-fructose-6-phosphate ⇌ L-Glutamate + D-Glucosamine phosphate  (cytosol)
   Genes: bin26_SPAdes_re-assembly_contigs.fa_assembly.RAST.CDS.855 and bin26_SPAdes_re-assembly_contigs.fa_assembly.RAST.CDS.1009_mRNA and bin26_SPAdes_re-assembly_contigs.fa_assembly.RAST.CDS.855_mRNA and bin26_SPAdes_re-assembly_contigs.fa_assembly.RAST.CDS.1009

4. L-Glutamate:NAD+ oxidoreductase (deaminating) (rxn00182_c0), EC 1.4.1.4, 1.4.1.3, 1.4.1.2
   H2O + NAD + L-Glutamate ⇌ NADH + NH3 + 2-Oxoglutarate + H+  (cytosol)
   Genes: bin26_SPAdes_re-assembly_contigs.fa_assembly.RAST.CDS.1840 and bin26_SPAdes_re-assembly_contigs.fa_assembly.RAST.CDS.1840_mRNA

5. L-Glutamate:NADP+ oxidoreductase (deaminating) (rxn00184_c0), EC 1.4.1.4, 1.4.1.3
   H2O + NADP + L-Glutamate ⇌ NADPH + NH3 + 2-Oxoglutarate + H+  (cytosol)
   Genes: (bin26_SPAdes_re-assembly_contigs.fa_assembly.RAST.CDS.1283_mRNA and bin26_SPAdes_re-assembly_contigs.fa_assembly.RAST.CDS.1283) or (bin26_SPAdes_re-assembly_contigs.fa_assembly.RAST.CDS.876_mRNA and bin26_SPAdes_re-assembly_contigs.fa_assembly.RAST.CDS.1658 and bin26_SPAdes_re-assembly_contigs.fa_assembly.RAST.CDS.1744_mRNA and bin26_SPAdes_re-assembly_contigs.fa_assembly.RAST.CDS.876 and bin26_SPAdes_re-assembly_contigs.fa_assembly.RAST.CDS.1658_mRNA and bin26_SPAdes_re-assembly_contigs.fa_assembly.RAST.CDS.1744)

6. L-Glutamate:NADP+ oxidoreductase (transaminating) (rxn00085_c0), EC 1.4.1.13
   NADP + 2 L-Glutamate ⇌ NADPH + 2-Oxoglutarate + L-Glutamine + H+  (cytosol)
   Genes: bin26_SPAdes_re-assembly_contigs.fa_assembly.RAST.CDS.876_mRNA and bin26_SPAdes_re-assembly_contigs.fa_assembly.RAST.CDS.1658 and bin26_SPAdes_re-assembly_contigs.fa_assembly.RAST.CDS.1744_mRNA and bin26_SPAdes_re-assembly_contigs.fa_assembly.RAST.CDS.876 and bin26_SPAdes_re-assembly_contigs.fa_assembly.RAST.CDS.1658_mRNA and bin26_SPAdes_re-assembly_contigs.fa_assembly.RAST.CDS.1744

7. L-aspartate:L-glutamine amido-ligase (AMP-forming) (rxn00416_c0), EC 6.3.5.4
   H2O + ATP + L-Aspartate + L-Glutamine → PPi + AMP + L-Glutamate + 2 H+ + L-Asparagine  (cytosol)
   Genes: bin26_SPAdes_re-assembly_contigs.fa_assembly.RAST.CDS.472_mRNA and bin26_SPAdes_re-assembly_contigs.fa_assembly.RAST.CDS.472

8. (S)-1-pyrroline-5-carboxylate:NAD+ oxidoreductase (rxn00503_c0), EC 1.5.1.12
   NADH + L-Glutamate + H+ → 2 H2O + NAD + 1-Pyrroline-5-carboxylate  (cytosol)

9. L-Glutamine amidohydrolase (rxn00189_c0), EC 6.3.5.4, 3.5.1.38, 3.5.1.2, 6.3.5.5
   H2O + L-Glutamine → NH3 + L-Glutamate  (cytosol)
   Genes: bin26_SPAdes_re-assembly_contigs.fa_assembly.RAST.CDS.1384 and bin26_SPAdes_re-assembly_contigs.fa_assembly.RAST.CDS.234 and bin26_SPAdes_re-assembly_contigs.fa_assembly.RAST.CDS.1384_mRNA and bin26_SPAdes_re-assembly_contigs.fa_assembly.RAST.CDS.234_mRNA

10. L-Aspartate:ammonia ligase (AMP-forming) (rxn00340_c0), EC 6.3.1.1, 6.3.5.4
   ATP + NH3 + L-Aspartate → PPi + AMP + 2 H+ + L-Asparagine  (cytosol)
   Genes: bin26_SPAdes_re-assembly_contigs.fa_assembly.RAST.CDS.197_mRNA and bin26_SPAdes_re-assembly_contigs.fa_assembly.RAST.CDS.197

11. Carbon-dioxide:ammonia ligase (ADP-forming,carbamate-phosphorylating) (rxn00113_c0), EC 6.3.4.16
   H2O + 2 ATP + CO2 + NH3 → 2 ADP + Phosphate + 3 H+ + Carbamoylphosphate  (cytosol)
   Genes: bin26_SPAdes_re-assembly_contigs.fa_assembly.RAST.CDS.1816 and bin26_SPAdes_re-assembly_contigs.fa_assembly.RAST.CDS.1816_mRNA

12. L-Alanine:NAD+ oxidoreductase (deaminating) (rxn00278_c0), EC 1.4.1.1
   H2O + NAD + L-Alanine ⇌ NADH + NH3 + Pyruvate + H+  (cytosol)
   Genes: bin26_SPAdes_re-assembly_contigs.fa_assembly.RAST.CDS.704 and bin26_SPAdes_re-assembly_contigs.fa_assembly.RAST.CDS.1462_mRNA and bin26_SPAdes_re-assembly_contigs.fa_assembly.RAST.CDS.704_mRNA and bin26_SPAdes_re-assembly_contigs.fa_assembly.RAST.CDS.1462

13. L-Alanine:glyoxylate aminotransferase (rxn00272_c0), EC 2.6.1.44
   L-Alanine + Glyoxalate → Pyruvate + Glycine  (cytosol)

14. L-Citrulline:L-aspartate ligase (AMP-forming) (rxn01434_c0), EC 6.3.4.5
   ATP + L-Aspartate + Citrulline → PPi + AMP + 2 H+ + L-Argininosuccinate  (cytosol)

15. 2-(Nomega-L-arginino)succinate arginine-lyase (fumarate-forming) (rxn00802_c0), EC 4.3.2.1
   L-Argininosuccinate → L-Arginine + Fumarate  (cytosol)

Genes: bin26_SPAdes_re-assembly_contigs.fa_assembly.RAST.CDS.1833_mRNA, bin26_SPAdes_re-assembly_contigs.fa_assembly.RAST.CDS.1988_mRNA, bin26_SPAdes_re-assembly_contigs.fa_assembly.RAST.CDS.15_mRNA, bin26_SPAdes_re-assembly_contigs.fa_assembly.RAST.CDS.1988, bin26_SPAdes_re-assembly_contigs.fa_assembly.RAST.CDS.15, bin26_SPAdes_re-assembly_contigs.fa_assembly.RAST.CDS.1833, bin26_SPAdes_re-assembly_contigs.fa_assembly.RAST.CDS.472_mRNA, bin26_SPAdes_re-assembly_contigs.fa_assembly.RAST.CDS.472, bin26_SPAdes_re-assembly_contigs.fa_assembly.RAST.CDS.197_mRNA, bin26_SPAdes_re-assembly_contigs.fa_assembly.RAST.CDS.197, bin26_SPAdes_re-assembly_contigs.fa_assembly.RAST.CDS.855, bin26_SPAdes_re-assembly_contigs.fa_assembly.RAST.CDS.1009_mRNA, bin26_SPAdes_re-assembly_contigs.fa_assembly.RAST.CDS.855_mRNA, bin26_SPAdes_re-assembly_contigs.fa_assembly.RAST.CDS.1009, bin26_SPAdes_re-assembly_contigs.fa_assembly.RAST.CDS.1840, bin26_SPAdes_re-assembly_contigs.fa_assembly.RAST.CDS.1840_mRNA, bin26_SPAdes_re-assembly_contigs.fa_assembly.RAST.CDS.1816, bin26_SPAdes_re-assembly_contigs.fa_assembly.RAST.CDS.1816_mRNA, bin26_SPAdes_re-assembly_contigs.fa_assembly.RAST.CDS.1384, bin26_SPAdes_re-assembly_contigs.fa_assembly.RAST.CDS.234, bin26_SPAdes_re-assembly_contigs.fa_assembly.RAST.CDS.1384_mRNA, bin26_SPAdes_re-assembly_contigs.fa_assembly.RAST.CDS.234_mRNA, bin26_SPAdes_re-assembly_contigs.fa_assembly.RAST.CDS.1283_mRNA, bin26_SPAdes_re-assembly_contigs.fa_assembly.RAST.CDS.1283, bin26_SPAdes_re-assembly_contigs.fa_assembly.RAST.CDS.876_mRNA, bin26_SPAdes_re-assembly_contigs.fa_assembly.RAST.CDS.1658, bin26_SPAdes_re-assembly_contigs.fa_assembly.RAST.CDS.1744_mRNA, bin26_SPAdes_re-assembly_contigs.fa_assembly.RAST.CDS.876, bin26_SPAdes_re-assembly_contigs.fa_assembly.RAST.CDS.1658_mRNA, bin26_SPAdes_re-assembly_contigs.fa_assembly.RAST.CDS.1744, bin26_SPAdes_re-assembly_contigs.fa_assembly.RAST.CDS.704, bin26_SPAdes_re-assembly_contigs.fa_assembly.RAST.CDS.1462_mRNA, bin26_SPAdes_re-assembly_contigs.fa_assembly.RAST.CDS.704_mRNA, bin26_SPAdes_re-assembly_contigs.fa_assembly.RAST.CDS.1462, bin26_SPAdes_re-assembly_contigs.fa_assembly.RAST.CDS.360, bin26_SPAdes_re-assembly_contigs.fa_assembly.RAST.CDS.1632_mRNA, bin26_SPAdes_re-assembly_contigs.fa_assembly.RAST.CDS.1632, bin26_SPAdes_re-assembly_contigs.fa_assembly.RAST.CDS.1113, bin26_SPAdes_re-assembly_contigs.fa_assembly.RAST.CDS.1113_mRNA, bin26_SPAdes_re-assembly_contigs.fa_assembly.RAST.CDS.360_mRNA, bin26_SPAdes_re-assembly_contigs.fa_assembly.RAST.CDS.506, bin26_SPAdes_re-assembly_contigs.fa_assembly.RAST.CDS.506_mRNA